E. coli iJR904 (bioasp/meneco-pp): Cysteine Metabolism
Organism: an organism or community that the file does not name
10 reactions.
The model file names no subsystems; reactions are grouped by the subsystem or pathway that their identifiers have in BiGG, VMH, KEGG or MetaCyc, so a group may be only a fragment of its pathway.

1. Alanyl aminopeptidase (cys-gly), EC 3.4.11.1, 3.4.11.2, 3.4.11.23
   Cys Gly C5H10N2O3S + H2O -> cys-L + Glycine  (cytosol)

2. D-cysteine desulfhydrase, EC 4.4.1.15
   cys-D + H2O -> Pyruvate + Hydrogen sulfide + Ammonium  (cytosol)

3. Cysteine synthase, EC 2.5.1.47, 2.5.1.65
   O-Acetyl-L-serine + Hydrogen sulfide -> Acetate + H+ + cys-L  (cytosol)

4. 3-mercaptopyruvate sulfurtransferase, EC 2.8.1.2
   Hydrogen cyanide + Mercaptopyruvate -> Pyruvate + Thiocyanate + H+  (cytosol)

5. Sulfate adenyltransferase, EC 2.7.7.4
   ATP C10H12N5O13P3 + GTP C10H12N5O14P3 + H2O + Sulfate -> Diphosphate + Phosphate + GDP C10H12N5O11P2 + Adenosine 5'-phosphosulfate  (cytosol)

6. Adenylyl-sulfate kinase, EC 2.7.1.25
   Adenosine 5'-phosphosulfate + ATP C10H12N5O13P3 -> ADP C10H12N5O10P2 + H+ + 3'-Phosphoadenylyl sulfate  (cytosol)

7. Phosphoadenylyl-sulfate reductase (thioredoxin), EC 1.8.4.8
   3'-Phosphoadenylyl sulfate + Reduced thioredoxin -> Sulfite + 2 H+ + Oxidized thioredoxin + Adenosine 3',5'-bisphosphate  (cytosol)

8. 3',5'-bisphosphate nucleotidase, EC 3.1.3.7, 3.1.3.97
   H2O + Adenosine 3',5'-bisphosphate -> Phosphate + AMP C10H12N5O7P  (cytosol)

9. Phosphoadenylyl-sulfate reductase (glutaredoxin), EC 1.8.4.8
   Glutaredoxin (reduced) + 3'-Phosphoadenylyl sulfate -> Sulfite + 2 H+ + Adenosine 3',5'-bisphosphate + Glutaredoxin (oxidized)  (cytosol)

10. Serine O-acetyltransferase, EC 2.3.1.30
   Acetyl-CoA + ser-L <-> O-Acetyl-L-serine + CoA  (cytosol)